KBase model GCF_000063605.1: Carbon fixation in photosynthetic organisms
Organism: Mycoplasmopsis agalactiae PG2
3 reactions and 3 genes.
The model file names no subsystems; reactions are grouped by the subsystem or pathway that their identifiers have in BiGG, VMH, KEGG or MetaCyc, so a group may be only a fragment of its pathway.

1. Sedoheptulose 1,7-bisphosphate D-glyceraldehyde-3-phosphate-lyase, EC 4.1.2.-, 4.1.2.13
   Sedoheptulose 1,7-bisphosphate <-> Glycerone-phosphate + D-Erythrose4-phosphate  (cytosol)
   Genes: fba [MAG_RS00420]

2. D-Fructose 6-phosphate:D-glyceraldehyde-3-phosphate glycolaldehyde transferase, EC 2.2.1.1
   D-fructose-6-phosphate + Glyceraldehyde3-phosphate <-> D-Xylulose5-phosphate + D-Erythrose4-phosphate  (cytosol)
   Genes: MAG_RS00970

3. D-fructose-6-phosphate D-erythrose-4-phosphate-lyase (adding phosphate; acetyl-phosphate-forming), EC 4.1.2.22
   Phosphate + D-fructose-6-phosphate -> H2O + Acetylphosphate + D-Erythrose4-phosphate  (cytosol)
   Genes: MAG_RS00635

Genes: fba, MAG_RS00635, MAG_RS00970